Purine and Pyrimidine Biosynthesis in Yarrowia lipolytica CLIB122
Subsystem of Kavšček2015 - Genome-scale metabolic model of Yarrowia lipolytica (iMK735) (27410/group-assingment-team-10), a genome-scale metabolic model of Yarrowia lipolytica CLIB122. It holds 52 reactions and 35 genes.

- ATP -> cAMP + Diphosphate in the cytosol. adenylate cyclase (EC 4.6.1.1), encoded by YALI0B18759g.
- cAMP + H2O -> AMP + H in the cytosol. 3 5 cyclic nucleotide phosphodiesterase (EC 3.1.4.17), encoded by YALI0E32527g or YALI0A08041g.
- AMP + H + H2O -> IMP + Ammonium in the cytosol. Adenosine monophosphate deaminase (EC 3.4.4.6), encoded by YALI0E11495g.
- L Aspartate + GTP + IMP -> N6 1 2 Dicarboxyethyl AMP + GDP + 2 H + Phosphate in the cytosol. adenylosuccinate synthase (EC 6.3.4.4), encoded by YALI0E28963g.
- N6 1 2 Dicarboxyethyl AMP <-> AMP + Fumarate in the cytosol. adenylsuccinate lyase (EC 4.3.2.2), encoded by YALI0B17402g.
- S 2 5 Amino 1 5 phospho D ribosyl imidazole 4 carboxamidosuccinate <-> 5 Amino 1 5 Phospho D ribosyl imidazole 4 carboxamide + Fumarate in the cytosol. adenylosuccinate lyase (EC 4.3.2.2), encoded by YALI0B17402g.
- 10 Formyltetrahydrofolate + 5 Amino 1 5 Phospho D ribosyl imidazole 4 carboxamide <-> 5 Formamido 1 5 phospho D ribosyl imidazole 4 carboxamide + 5 6 7 8 Tetrahydrofolate in the cytosol. phosphoribosylaminoimidazolecarboxamide formyltransferase (EC 2.1.2.3), encoded by YALI0D24409g or YALI0D24409g.
- H2O + IMP <-> 5 Formamido 1 5 phospho D ribosyl imidazole 4 carboxamide in the cytosol. IMP cyclohydrolase (EC 3.5.4.10), encoded by YALI0D24409g.
- H2O + IMP + NAD+ -> H + Nicotinamide adenine dinucleotide reduced + Xanthosine 5 phosphate in the cytosol. IMP dehydrogenase (EC 1.1.1.205), encoded by YALI0D21530g.
- ATP + L Glutamine + H2O + Xanthosine 5 phosphate -> AMP + L Glutamate + GMP + 2 H + Diphosphate in the cytosol. GMP synthase (EC 6.3.5.2), encoded by YALI0B16104g.
- ATP + GMP <-> ADP + GDP in the cytosol. guanylate kinase GMPATP (EC 2.7.4.8), encoded by YALI0C16434g.
- dATP + GMP <-> dADP + GDP in the cytosol. guanylate kinase GMPdATP (EC 2.7.4.8), encoded by YALI0C16434g.
- L Aspartate + Carbamoyl phosphate -> N Carbamoyl L aspartate + H + Phosphate in the nucleus. aspartate carbamoyltransferase nuclear (EC 2.1.3.2), encoded by YALI0E09493g.
- S Dihydroorotate + H2O <-> N Carbamoyl L aspartate + H in the nucleus. dihydroorotase nuclear (EC 3.5.2.3), encoded by YALI0F22781g.
- ADP + ATP + H -> P1 P4 Bis 5 adenosyl tetraphosphate + Phosphate in the cytosol. ATP adenylyltransferase (EC 2.7.7.53), encoded by YALI0F30349g.
- P1 P4 Bis 5 adenosyl tetraphosphate + H2O <-> 2 ADP + 2 H in the cytosol. Ap4A hydrolase reversible (EC 3.6.1.41), encoded by YALI0E32736g.
- ADP + GTP + H -> P1 5 adenosyl P4 5 guanosyl tetraphosphate + Phosphate in the cytosol. ATP adenylyltransferase (EC 2.7.7.53), encoded by YALI0F30349g.
- GDP + GTP + H -> P1 P4 Bis 5 guanosyl tetraphosphate + Phosphate in the cytosol. ATP adenylyltransferase (EC 2.7.7.53), encoded by YALI0F30349g.
- Cytosine + H + H2O -> Ammonium + Uracil in the cytosol. Cytosine deaminase (EC 3.5.4.1), encoded by YALI0F22517g.
- Deoxyuridine + Phosphate <-> 2 Deoxy D ribose 1 phosphate + Uracil in the cytosol. deoxyuridine phosphorylase (EC 2.4.2.1, 2.4.2.2, 2.4.2.3), encoded by YALI0F30129g.
- Phosphate + Thymidine <-> 2 Deoxy D ribose 1 phosphate + Thymine in the cytosol. thymidine phosphorylase (EC 2.4.2.1), encoded by YALI0F30129g.
- 5 Phospho alpha D ribose 1 diphosphate + Uracil -> Diphosphate + UMP in the cytosol. uracil phosphoribosyltransferase (EC 2.4.2.9), encoded by YALI0E20625g and YALI0F31273g.
- alpha D Ribose 5 phosphate + Uracil <-> H2O + Pseudouridine 5 phosphate in the cytosol. yUMP synthetase (EC 4.2.1.70), encoded by YALI0F18216g or YALI0C12749g or YALI0D25234g.
- ATP + Ammonium + UTP -> ADP + CTP + 2 H + Phosphate in the cytosol. CTP synthase NH3 (EC 6.3.4.2), encoded by YALI0B05368g.
- ATP + L Glutamine + H2O + UTP -> ADP + CTP + L Glutamate + 2 H + Phosphate in the cytosol. CTP synthase glutamine (EC 6.3.4.2), encoded by YALI0B05368g.
- Cytidine + H + H2O -> Ammonium + Uridine in the cytosol. cytidine deaminase (EC 3.5.4.5), encoded by YALI0D17072g.
- ATP + Uridine -> ADP + H + UMP in the cytosol. uridine kinase ATPUridine (EC 2.7.1.48), encoded by YALI0E31009g.
- GTP + Uridine -> GDP + H + UMP in the cytosol. uridine kinase GTPUridine (EC 2.7.1.48), encoded by YALI0E31009g.
- dCMP + H + H2O <-> dUMP + Ammonium in the cytosol. dCMP deaminase (EC 3.5.4.12), encoded by YALI0C23210g.
- dUMP + 5 10 Methylenetetrahydrofolate -> 7 8 Dihydrofolate + dTMP in the cytosol. thymidylate synthase (EC 2.1.1.45), encoded by YALI0C10901g.
- ATP + dGMP <-> ADP + dGDP in the cytosol. deoxyguanylate kinase dGMPATP (EC 2.7.4.8), encoded by YALI0C16434g.
- S Dihydroorotate + O2 <-> Hydrogen peroxide + Orotate in the cytosol. dihydoorotic acid dehydrogenase (EC 1.3.3.1), no gene assigned.
- S Dihydroorotate [cytosol] + Ubiquinone 6 [mitochondria] <-> Orotate [cytosol] + Ubiquinol 6 [mitochondria]. dihydoorotic acid ubiquinone 6 (EC 1.3.3.1), no gene assigned.
- Orotidine 5 phosphate + Diphosphate <-> Orotate + 5 Phospho alpha D ribose 1 diphosphate in the cytosol. orotate phosphoribosyltransferase (EC 2.4.2.10), encoded by YALI0F21527g.
- L Glutamine + H2O + 5 Phospho alpha D ribose 1 diphosphate -> L Glutamate + Diphosphate + 5 Phospho beta D ribosylamine in the cytosol. glutamine phosphoribosyldiphosphate amidotransferase (EC 2.4.2.14), encoded by YALI0B15304g.
- ATP + Glycine + 5 Phospho beta D ribosylamine <-> ADP + N1 5 Phospho D ribosyl glycinamide + H + Phosphate in the cytosol. phosphoribosylglycinamide synthase (EC 6.3.4.13), encoded by YALI0F21010g.
- 10 Formyltetrahydrofolate + N1 5 Phospho D ribosyl glycinamide -> N2 Formyl N1 5 phospho D ribosyl glycinamide + H + 5 6 7 8 Tetrahydrofolate in the cytosol. phosphoribosylglycinamide formyltransferase irreversible (EC 2.1.2.2), encoded by YALI0D03069g.
- ATP + N2 Formyl N1 5 phospho D ribosyl glycinamide + L Glutamine + H2O -> ADP + 2 Formamido N1 5 phospho D ribosyl acetamidine + L Glutamate + H + Phosphate in the cytosol. phosphoribosylformylglycinamidine synthase (EC 6.3.5.3), encoded by YALI0F30019g.
- ATP + 2 Formamido N1 5 phospho D ribosyl acetamidine -> ADP + 5 amino 1 5 phospho D ribosyl imidazole + 2 H + Phosphate in the cytosol. phosphoribosylaminoimidazole synthase (EC 6.3.3.1), encoded by YALI0F21010g.
- 5 amino 1 5 phospho D ribosyl imidazole + CO2 <-> 5 amino 1 5 phospho D ribosyl imidazole 4 carboxylate + H in the cytosol. phosphoribosylaminoimidazole carboxylase (EC 4.1.1.21), encoded by YALI0B23188g.
- 5 amino 1 5 phospho D ribosyl imidazole 4 carboxylate + L Aspartate + ATP <-> S 2 5 Amino 1 5 phospho D ribosyl imidazole 4 carboxamidosuccinate + ADP + H + Phosphate in the cytosol. phosphoribosylaminoimidazolesuccinocarboxamide synthase (EC 6.3.2.6), encoded by YALI0E33033g.
- S Dihydroorotate + H2O <-> N Carbamoyl L aspartate + H in the cytosol. dihydroorotase (EC 3.5.2.3), encoded by YALI0F22781g.
- ATP + Deoxyuridine -> ADP + dUMP + H in the cytosol. deoxyuridine kinase ATPDeoxyuridine (EC 2.7.1.145, 2.7.1.21), no gene assigned.
- dUTP + H2O -> dUMP + H + Diphosphate in the cytosol. dUTP diphosphatase (EC 3.6.1.23), encoded by YALI0F19448g.
- H + Orotidine 5 phosphate -> CO2 + UMP in the cytosol. orotidine 5 phosphate decarboxylase (EC 4.1.1.23), no gene assigned.
- 3 5 Cyclic dAMP + H2O -> dAMP + H in the cytosol. 3 5 cyclic nucleotide phosphodiesterase (EC 3.1.4.17), encoded by YALI0E32527g or YALI0A08041g.
- 3 5 Cyclic IMP + H2O -> H + IMP in the cytosol. 3 5 cyclic nucleotide phosphodiesterase (EC 3.1.4.17), encoded by YALI0E32527g or YALI0A08041g.
- 3 5 Cyclic GMP + H2O -> GMP + H in the cytosol. 3 5 cyclic nucleotide phosphodiesterase (EC 3.1.4.17), encoded by YALI0E32527g or YALI0A08041g.
- 3 5 Cyclic CMP + H2O -> CMP + H in the cytosol. 3 5 cyclic nucleotide phosphodiesterase (EC 3.1.4.17), encoded by YALI0E32527g or YALI0A08041g.
- ATP + Thymidine -> ADP + dTMP + H in the cytosol. thymidine kinase ATPthymidine (EC 2.7.1.21), no gene assigned.
- H + Nicotinamide adenine dinucleotide phosphate reduced + Oxidized thioredoxin -> NADP+ + Reduced thioredoxin in the cytosol. thioredoxin reductase NADPH (EC 1.8.1.9), encoded by YALI0D27126g.
- H + Nicotinamide adenine dinucleotide phosphate reduced + Oxidized thioredoxin -> NADP+ + Reduced thioredoxin in the mitochondria. thioredoxin reductase NADPH (EC 1.8.1.9), encoded by YALI0D27126g.